One subsystem of AGORA2 Salmonella enterica subsp enterica serovar Montevideo str SARB30, a genome-scale metabolic model of Salmonella enterica subsp enterica serovar Montevideo str SARB30, version 2.01: 16 reactions and 38 genes.

1. S Propane 1 2 diol dehydratase, EC 4.2.1.28
   (S)-propane-1,2-diol => Water + Propanal  (cytosol)
   Genes: (WP_001256898.1 or SEEM030_RS40390) or (SEEM030_RS40380 or WP_001090597.1) or (WP_000405048.1 or SEEM030_RS40385)
   MetaNetX MNXR7633

2. 2-Hydroxybutyrate:NAD+ Oxidoreductase, EC 1.1.1.27
   2-Hydroxybutyrate + Nicotinamide adenine dinucleotide <=> 2-Oxobutanoate + proton + Nicotinamide adenine dinucleotide - reduced  (cytosol)
   Genes: SEEM030_RS42895
   Rhea 36374; KEGG R01000; MetaNetX MNXR94796

3. 2-Oxobutanoate formate lyase, EC 2.3.1.54
   2-Oxobutanoate + Coenzyme A => Formate + Propanoyl-CoA  (cytosol)
   Genes: (SEEM030_RS39135 or SEEM030_RS35195 or SEEM030_RS29450 or SEEM030_RS36850) or SEEM030_RS29450
   MetaNetX MNXR3938

4. 2-Methylcitrate Synthase, EC 2.3.3.5
   Water + Oxaloacetate + Propanoyl-CoA => 2-methylcitrate(3-) + Coenzyme A + proton  (cytosol)
   Genes: (WP_001285878.1 or SEEM030_RS36240) or SEEM030_RS40065
   Rhea 23783; KEGG R00931; MetaNetX MNXR101417

5. 2-methylcitrate dehydratase, EC 4.2.1.79
   2-methylcitrate(3-) => (Z)-but-2-ene-1,2,3-tricarboxylate + Water  (cytosol)
   Genes: SEEM030_RS36235 or WP_000107081.1
   MetaNetX MNXR33677

6. 2-methylisocitrate dehydratase, EC 4.2.1.99
   (Z)-but-2-ene-1,2,3-tricarboxylate + Water => (2S,3R)-3-hydroxybutane-1,2,3-tricarboxylate  (cytosol)

7. methylisocitrate lyase, EC 4.1.3.30
   (2S,3R)-3-hydroxybutane-1,2,3-tricarboxylate <=> Pyruvate + Succinate  (cytosol)
   Genes: WP_000052223.1 or SEEM030_RS36245
   MetaNetX MNXR3442

8. Malonyl CoA pyruvate carboxytransferase
   Malonyl-CoA + Pyruvate <=> Acetyl-CoA + Oxaloacetate  (cytosol)
   Genes: SEEM030_RS30840 or WP_000013034.1
   MetaNetX MNXR14578

9. S 2 Methyl 3 oxopropanoyl CoA pyruvate carboxyltransferase
   (S)-methylmalonyl-CoA(5-) + Pyruvate <=> Oxaloacetate + Propanoyl-CoA  (cytosol)
   Genes: SEEM030_RS30840 or WP_000013034.1
   MetaNetX MNXR84576

10. Phosphate acetyltransferase, EC 2.3.1.8
   hydrogenphosphate + Propanoyl-CoA => Coenzyme A + Propanoyl phosphate  (cytosol)
   Genes: WP_000582934.1 or SEEM030_RS24950 or WP_000086692.1
   MetaNetX MNXR4501

11. Propionate kinase, EC 2.7.2.1
   ADP + Propanoyl phosphate <=> ATP + Propionate  (cytosol)
   Genes: (SEEM030_RS29455 or WP_000120639.1 or WP_000095689.1 or SEEM030_RS24945) or SEEM030_RS29455 or SEEM030_RS37615 or SEEM030_RS29455
   MetaNetX MNXR4375

12. Acetate Coenzyme A Ligase (ADP-Forming), EC 6.2.1.13
   ATP + Coenzyme A + Propionate => ADP + hydrogenphosphate + Propanoyl-CoA  (cytosol)
   Genes: (WP_000010227.1 or SEEM030_RS36230) and (WP_000083874.1 or SEEM030_RS31650)
   MetaNetX MNXR95221

13. Acetyl Coenzyme A Synthase (Propionate), EC 6.2.1.17
   ATP + Coenzyme A + Propionate => AMP + Propanoyl-CoA + Diphosphate  (cytosol)
   Genes: WP_000010227.1 or SEEM030_RS36230
   MetaNetX MNXR95222

14. 3-Hydroxypropionate Dehydrogenase, EC 1.1.1.59
   3-hydroxypropionate + Nicotinamide adenine dinucleotide <=> proton + 3-oxopropanoate + Nicotinamide adenine dinucleotide - reduced  (cytosol)
   Genes: SEEM030_RS37355
   MetaNetX MNXR161

15. 3-Oxopropanoate:NADP+ oxidoreductase (decarboxylating, CoA-acetylating)
   Coenzyme A + 3-oxopropanoate + Nicotinamide adenine dinucleotide phosphate <=> proton + Malonyl-CoA + Nicotinamide adenine dinucleotide phosphate - reduced  (cytosol)
   Genes: SEEM030_RS27320 or WP_000799939.1 or WP_001289141.1
   MetaNetX MNXR8994

16. Acetoacetyl Coenzyme A:Acetate Coa-Transferase, EC 6.2.1.16
   Acetoacetate + ATP + Coenzyme A => Acetoacetyl-CoA + AMP + Diphosphate  (cytosol)
   Genes: unknown gene and (SEEM030_RS32865 or WP_000758418.1)
   Rhea 16120; KEGG R01357; MetaNetX MNXR95136

Genes: WP_001256898.1, SEEM030_RS40390, SEEM030_RS40380, WP_001090597.1, WP_000405048.1, SEEM030_RS40385, SEEM030_RS42895, SEEM030_RS37355, SEEM030_RS32865, WP_000758418.1, WP_000010227.1, SEEM030_RS36230, WP_000083874.1, SEEM030_RS31650, SEEM030_RS30840, WP_000013034.1, SEEM030_RS36235, WP_000107081.1, WP_000052223.1, SEEM030_RS36245, WP_001285878.1, SEEM030_RS36240, SEEM030_RS40065, SEEM030_RS27320, WP_000799939.1, WP_001289141.1, SEEM030_RS39135, SEEM030_RS35195, SEEM030_RS29450, SEEM030_RS36850, SEEM030_RS29455, WP_000120639.1, WP_000095689.1, SEEM030_RS24945, SEEM030_RS37615, WP_000582934.1, SEEM030_RS24950, WP_000086692.1

Subsystem: Propanoate metabolism